Glucosinolate biosynthesis in an organism or community that the file does not name
Subsystem of 1496.3127.PATRIC.KEGGprot.bhi (csbl/cdifficile_diet_interactions), a genome-scale metabolic model of an organism or community that the file does not name. It holds 6 reactions and 1 gene.
The model file names no subsystems; reactions are grouped by the subsystem or pathway that their identifiers have in BiGG, VMH, KEGG or MetaCyc, so a group may be only a fragment of its pathway.
The model names genes by KEGG entries, such as cdf:CD630_09900. These are probably homologs, not this organism's own genes.

reaction | equation | compartment | EC | gene rule | PMID
2-(2'-methylthio)ethylmalate hydroxymutase | 2-(2'-Methylthio)ethylmalate ⇌ 3-(2'-Methylthio)ethylmalate | cytosol | 5.4.4.- | cdf:CD630_09900 | -
2-(3'-methylthio)heptylmalate hydroxymutase | 2-(7'-Methylthio)heptylmalate ⇌ 3-(7'-Methylthio)heptylmalate | cytosol | 5.4.4.- | cdf:CD630_09900 | -
2-(3'-methylthio)butylmalate hydroxymutase | 2-(4'-Methylthio)butylmalate ⇌ 3-(4'-Methylthio)butylmalate | cytosol | 5.4.4.- | cdf:CD630_09900 | -
2-(3'-methylthio)pentylmalate hydroxymutase | 2-(5'-Methylthio)pentylmalate ⇌ 3-(5'-Methylthio)pentylmalate | cytosol | 5.4.4.- | cdf:CD630_09900 | -
2-(3'-methylthio)hexylmalate hydroxymutase | 2-(6'-Methylthio)hexylmalate ⇌ 3-(6'-Methylthio)hexylmalate | cytosol | 5.4.4.- | cdf:CD630_09900 | -
2-(3'-methylthio)propylmalate hydroxymutase | 2-(3'-Methylthio)propylmalate ⇌ 3-(3'-Methylthio)propylmalate | cytosol | 5.4.4.- | cdf:CD630_09900 | -